Path2Models BMID000000141753: Ubiquinone and other terpenoid-quinone biosynthesis
Organism: Rickettsia rickettsii str. Hlp#2
19 reactions and 9 genes.
The model assigns no subsystems; reactions are grouped by the KEGG pathway of their KEGG reaction, so a group may be only a fragment of its pathway. Arrows are two-way because the pipeline did not curate directions.

1. S-adenosyl-L-methionine:3-(all-trans-octaprenyl)benzene-1,2-diol 2-O-methyltransferase, EC 2.1.1.222, 2.1.1.64
   H(+) + 2-methoxy-6-(all-trans-octaprenyl)phenol + S-adenosyl-L-homocysteine ⇌ S-adenosyl-L-methionine + 3-(all-trans-octaprenyl)benzene-1,2-diol  (intracellular)
   Genes: RPK_05275
   KEGG R04988

2. R04987, EC 1.14.13.-
   3-(all-trans-octaprenyl)benzene-1,2-diol + H2O + NADP(+) ⇌ H(+) + 2-octaprenylphenol + dioxygen + NADPH  (intracellular)
   Genes: RPK_05710
   KEGG R04987

3. 3-octaprenyl-4-hydroxybenzoate carboxy-lyase, EC 4.1.1.-
   H(+) + 4-hydroxy-3-octaprenylbenzoate ⇌ CO(2) + 2-octaprenylphenol  (intracellular)
   Genes: RPK_04395 or RPK_06955
   KEGG R04986

4. 4-hydroxy-3-polyprenylbenzoate carboxy-lyase, EC 4.1.1.-
   H(+) + 4-Hydroxy-3-polyprenylbenzoate ⇌ CO(2) + 2-Polyprenylphenol  (intracellular)
   Genes: RPK_04395 or RPK_06955
   KEGG R04985

5. 2-polyprenylphenol,NADPH:oxygen oxidoreductase (6-hydroxylating)
   H2O + NADP(+) + 2-Polyprenyl-6-hydroxyphenol ⇌ H(+) + dioxygen + 2-Polyprenylphenol + NADPH  (intracellular)
   Genes: RPK_05710
   KEGG R08768

6. R08775, EC 1.14.13.-
   H2O + NADP(+) + 2-Polyprenyl-3-methyl-5-hydroxy-6-methoxy-1,4-benzoquinone ⇌ H(+) + dioxygen + NADPH + 2-Polyprenyl-3-methyl-6-methoxy-1,4-benzoquinone  (intracellular)
   Genes: RPK_01330
   KEGG R08775

7. R08774, EC 2.1.1.201
   S-adenosyl-L-homocysteine + 2-Polyprenyl-3-methyl-6-methoxy-1,4-benzoquinone ⇌ S-adenosyl-L-methionine + 2-Polyprenyl-6-methoxy-1,4-benzoquinone  (intracellular)
   Genes: RPK_05715
   KEGG R08774

8. R08773, EC 1.14.13.-
   H2O + 2-Polyprenyl-6-methoxy-1,4-benzoquinone ⇌ dioxygen + 2-Polyprenyl-6-methoxyphenol  (intracellular)
   Genes: RPK_04675
   KEGG R08773

9. S-adenosyl-L-methionine:3-polyprenylcatechol 1-O-methyltransferase, EC 2.1.1.222
   H(+) + S-adenosyl-L-homocysteine + 2-Polyprenyl-6-methoxyphenol ⇌ S-adenosyl-L-methionine + 2-Polyprenyl-6-hydroxyphenol  (intracellular)
   Genes: RPK_05275
   KEGG R08769

10. R08781, EC 2.1.1.114, 2.1.1.64
   S-adenosyl-L-homocysteine + Ubiquinone ⇌ S-adenosyl-L-methionine + 2-Polyprenyl-3-methyl-5-hydroxy-6-methoxy-1,4-benzoquinone  (intracellular)
   Genes: RPK_05275
   KEGG R08781

11. R05614, EC 2.1.1.64
   H(+) + S-adenosyl-L-homocysteine + Ubiquinone-8 ⇌ S-adenosyl-L-methionine + 5-hydroxy-6-methoxy-3-methyl-2-octaprenyl-1,4-benzoquinone  (intracellular)
   Genes: RPK_05275
   KEGG R05614

12. R06859, EC 2.1.1.163
   H(+) + Phylloquinone + S-adenosyl-L-homocysteine ⇌ S-adenosyl-L-methionine + demethylphylloquinone  (intracellular)
   Genes: RPK_05715
   KEGG R06859

13. S-adenosyl-L-methione:demethylmenaquinone methyltransferase, EC 2.1.1.163
   H(+) + S-adenosyl-L-homocysteine + Menaquinone ⇌ S-adenosyl-L-methionine + 2-Demethylmenaquinone  (intracellular)
   Genes: RPK_05715
   KEGG R04993

14. methyltransferase, EC 2.1.1.163, 2.1.1.201
   H(+) + S-adenosyl-L-homocysteine + 2-Octaprenyl-3-methyl-6-methoxy-1,4-benzoquinone ⇌ S-adenosyl-L-methionine + 6-methoxy-2-octaprenyl-1,4-benzoquinone  (intracellular)
   Genes: RPK_05715
   KEGG R04990

15. R04989, EC 1.14.13.-
   2-methoxy-6-(all-trans-octaprenyl)phenol + dioxygen + NADPH ⇌ 6-methoxy-2-octaprenyl-1,4-benzoquinone + H2O + NADP(+)  (intracellular)
   Genes: RPK_04675
   KEGG R04989

16. R04984, EC 1.14.13.-
   H(+) + H2O + NADP(+) + 2-Hexaprenyl-3-methyl-5-hydroxy-6-methoxy-1,4-benzoquinone ⇌ H(+) + dioxygen + NADPH + 2-Hexaprenyl-3-methyl-6-methoxy-1,4-benzoquinone  (intracellular)
   Genes: RPK_01330
   KEGG R04984

17. L-tyrosine:2-oxoglutarate aminotransferase, EC 2.6.1.1, 2.6.1.5, 2.6.1.57, 2.6.1.9
   2-oxoglutarate + L-tyrosine zwitterion ⇌ 3-(4-hydroxyphenyl)pyruvate + L-glutamate  (intracellular)
   Genes: RPK_00660
   KEGG R00734

18. Polyisopentenylpyrolinate:4-hydroxybenzoate nonaprenyltransferase, EC 2.5.1.-, 2.5.1.39
   H(+) + diphosphate(3-) + 4-Hydroxy-3-polyprenylbenzoate ⇌ 4-hydroxybenzoate + all-trans-Polyprenyl diphosphate  (intracellular)
   Genes: RPK_05805
   KEGG R05000

19. all-trans-octaprenyl-diphosphate:4-hydroxybenzoate 3-octaprenyltransferase, EC 2.5.1.-, 2.5.1.39
   4-hydroxybenzoate + all-trans-Octaprenyl diphosphate ⇌ diphosphate(3-) + 4-hydroxy-3-octaprenylbenzoate  (intracellular)
   Genes: RPK_05805
   KEGG R05615

Genes: RPK_05275, RPK_05710, RPK_04395, RPK_06955, RPK_05805, RPK_05715, RPK_01330, RPK_04675, RPK_00660